# Cardiolipin Biosynthesis CL(10:0/i-12:0/i-16:0/18:0) (SMP0180532)

Organism: Homo sapiens
Category: Metabolic

## Summary
Cardiolipin (CL) is an important component of the inner mitochondrial membrane where it constitutes about 20% of the total lipid composition. It is essential for the optimal function of numerous enzymes that are involved in mitochondrial energy metabolism (Wikipedia). Cardiolipin biosynthesis occurs mainly in the mitochondria, but there also exists an alternative synthesis route for CDP-diacylglycerol that takes place in the endoplasmic reticulum. This second route may supplement this pathway. All membrane-localized enzymes are coloured dark green in the image. First, dihydroxyacetone phosphate (or glycerone phosphate) from glycolysis is used by the cytosolic enzyme glycerol-3-phosphate dehydrogenase [NAD(+)] to synthesize sn-glycerol 3-phosphate. Second, the mitochondrial outer membrane enzyme glycerol-3-phosphate acyltransferase esterifies an acyl-group to the sn-1 position of sn-glycerol 3-phosphate to form 1-acyl-sn-glycerol 3-phosphate (lysophosphatidic acid or LPA). Third, the enzyme 1-acyl-sn-glycerol-3-phosphate acyltransferase converts LPA into phosphatidic acid (PA or 1,2-diacyl-sn-glycerol 3-phosphate) by esterifying an acyl-group to the sn-2 position of the glycerol backbone. PA is then transferred to the inner mitochondrial membrane to continue cardiolipin synthesis. Fourth, magnesium-dependent phosphatidate cytidylyltransferase catalyzes the conversion of PA into CDP-diacylglycerol. Fifth, CDP-diacylglycerol--glycerol-3-phosphate 3-phosphatidyltransferase synthesizes phosphatidylglycerophosphate (PGP). Sixth, phosphatidylglycerophosphatase and protein-tyrosine phosphatase dephosphorylates PGP to form phosphatidylglycerol (PG). Last, cardiolipin synthase catalyzes the synthesis of cardiolipin by transferring a phosphatidyl group from a second CDP-diacylglycerol to PG. It requires a divalent metal cation cofactor.

## References
PMID 16678169, PMID 21173190, PMID 22409430, PMID 16460752, PMID 24549054, PMID 7772607, PMID 14702039, PMID 17974005